One subsystem of GCF_000011065.1-checkpoint (canc1993/cheshire-gapfilling), a genome-scale metabolic model of an organism or community that the file does not name: 3 reactions and 5 genes.
The model file names no subsystems; reactions are grouped by the subsystem or pathway that their identifiers have in BiGG, VMH, KEGG or MetaCyc, so a group may be only a fragment of its pathway.

1. DCMP deaminase, EC 3.5.4.12
   DCMP + H+ + H2O ⇌ DUMP + Ammonium  (cytosol)
   Genes: G_NP_809234_1 or NP_813171.1

2. ITP:cytidine 5'-phosphotransferase, EC 2.7.1.48
   Cytidine + ITP → CMP + H+ + IDP  (cytosol)
   Genes: NP_809097.1

3. Uridine kinase (ITP:Uridine), EC 2.7.1.48
   ITP + Uridine → H+ + IDP + UMP  (cytosol)
   Genes: G_NP_809097_1 or NP_811440.1

Genes: G_NP_809234_1, NP_813171.1, NP_809097.1, G_NP_809097_1, NP_811440.1

Subsystem: Pyrimidine metabolism